One subsystem of GCF_964251825.1 (pascalaldo/bigg_models_data), a genome-scale metabolic model of an organism or community that the file does not name: 7 reactions and 6 genes.
The model file names no subsystems; reactions are grouped by the subsystem or pathway that their identifiers have in BiGG, VMH, KEGG or MetaCyc, so a group may be only a fragment of its pathway.

reaction | equation | compartment | EC | gene rule | PMID
Fumarase | Fumarate + H2O ⇌ L-Malate | cytosol | 4.2.1.2 | CLOINNGCF_964251825_11050 | -
Malate dehydrogenase | L-Malate + NAD+ ⇌ H+ + NADH + Oxaloacetate | cytosol | 1.1.1.299, 1.1.1.37 | CLOINNGCF_964251825_20425 | -
Citrate synthase | Acetyl-CoA + H2O + Oxaloacetate → Citrate + CoA + H+ | cytosol | 2.3.3.1, 2.3.3.16, 2.3.3.3 | CLOINNGCF_964251825_07400 or CLOINNGCF_964251825_13035 | -
Aconitate hydratase | Citrate ⇌ Isocitrate | cytosol | 4.2.1.3 | CLOINNGCF_964251825_13030 | -
Aconitase (half-reaction B, Isocitrate hydro-lyase) | Cis-Aconitate + H2O ⇌ Isocitrate | cytosol | 4.2.1.3 | CLOINNGCF_964251825_13030 | -
Isocitrate dehydrogenase (NADP) | Isocitrate + NADP+ ⇌ 2-Oxoglutarate + CO2 + NADPH | cytosol | 1.1.1.42 | CLOINNGCF_964251825_13040 | -
Aconitase (half-reaction A, Citrate hydro-lyase) | Citrate ⇌ Cis-Aconitate + H2O | cytosol | 4.2.1.3 | CLOINNGCF_964251825_13030 | -

Subsystem: Citric Acid Cycle